AGORA2 Streptococcus agalactiae GB00264: Pyrimidine synthesis
Organism: Streptococcus agalactiae GB00264
22 reactions and 19 genes.

reaction | equation | compartment | EC | gene rule | PMID
Carbamoyl-Phosphate Synthase (Glutamine-Hydrolysing) | 2 ATP + L-glutamine + Water + Bicarbonate → 2 ADP + Carbamoyl phosphate + L-glutamate + 2 proton + hydrogenphosphate | cytosol | 6.3.5.5 | 1154913.3.1710_1.peg or 1154913.3.1711_4.peg or 1154913.3.950_4.peg or 1154913.3.951_1.peg | -
aspartate carbamoyltransferase | L-aspartate + Carbamoyl phosphate → N-Carbamoyl-L-aspartate + proton + hydrogenphosphate | cytosol | 2.1.3.2 | 1154913.3.949_5.peg | -
Dihydroorotase | (S)-dihydroorotate + Water ⇌ N-Carbamoyl-L-aspartate + proton | cytosol | 3.5.2.3 | 1154913.3.948_6.peg | -
CTP Synthase (Glutamine) | ATP + L-glutamine + Water + UTP → ADP + CTP + L-glutamate + 2 proton + hydrogenphosphate | cytosol | 6.3.4.2 | 1154913.3.1884_19.peg | -
Fumarate dependent DHORD | (S)-dihydroorotate + Fumarate → Orotate + Succinate | cytosol | 1.3.98.1 | 1154913.3.1589_9.peg | -
Orotidine-5-phosphate pyrophosphate phosphoribosyltransferase | Orotate + 5-Phospho-alpha-D-ribose 1-diphosphate → Orotidine 5-phosphate + Diphosphate | cytosol | 2.4.2.10 | 1154913.3.947_13.peg | -
Orotidine-5-Phosphate Decarboxylase | proton + Orotidine 5-phosphate → Carbon dioxide + UMP | cytosol | 4.1.1.23 | 1154913.3.946_14.peg | -
Uridine Kinase (ATP:Uridine) | ATP + Uridine → ADP + proton + UMP | cytosol | 2.7.1.213, 2.7.1.48 | SAG0322_RS115035 or udk [WP_001227823.1] | -
cytidine kinase (dCTP:Cytidine) | Cytidine + dCTP → CMP + dCDP + proton | cytosol | 2.7.1.48 | SAG0322_RS115035 | -
cytidine kinase (dUTP:Cytidine) | Cytidine + dUTP → CMP + dUDP + proton | cytosol | 2.7.1.48 | SAG0322_RS115035 | -
cytidine kinase (dATP:Cytidine) | Cytidine + dATP → CMP + dADP + proton | cytosol | 2.7.1.48 | SAG0322_RS115035 | -
cytidine kinase (dGTP:Cytidine) | Cytidine + dGTP → CMP + dGDP + proton | cytosol | 2.7.1.48 | SAG0322_RS115035 | -
cytidine kinase (dTTP:Cytidine) | Cytidine + dTTP → CMP + dTDP + proton | cytosol | 2.7.1.48 | SAG0322_RS115035 | -
uridine kinase (GTP:Uridine) | GTP + Uridine → GDP + proton + UMP | cytosol | 2.7.1.48 | SAG0322_RS115035 or udk [WP_001227823.1] | -
uridine kinase (ITP:Uridine) | ITP(3-) + Uridine → proton + IDP(3-) + UMP | cytosol | 2.7.1.48 | SAG0322_RS115035 or udk [WP_001227823.1] | -
uridine kinase (UTP:Uridine) | Uridine + UTP → proton + UDP + UMP | cytosol | 2.7.1.48 | SAG0322_RS115035 | -
uridine kinase (dCTP:Uridine) | dCTP + Uridine → dCDP + proton + UMP | cytosol | 2.7.1.48 | SAG0322_RS115035 | -
uridine kinase (dUTP:Uridine) | dUTP + Uridine → dUDP + proton + UMP | cytosol | 2.7.1.48 | SAG0322_RS115035 | -
uridine kinase (dATP:Uridine) | dATP + Uridine → dADP + proton + UMP | cytosol | 2.7.1.48 | SAG0322_RS115035 | -
uridine kinase (dGTP:Uridine) | dGTP + Uridine → dGDP + proton + UMP | cytosol | 2.7.1.48 | SAG0322_RS115035 | -
uridine kinase (dTTP:Uridine) | dTTP + Uridine → dTDP + proton + UMP | cytosol | 2.7.1.48 | SAG0322_RS115035 | -
yUMP synthetase | alpha-D-Ribose 5-phosphate + uracil ⇌ Water + Pseudouridine 5-phosphate | cytosol | 4.2.1.70 | (SAG0322_RS111780 and SAG0322_RS116105) or (unknown gene and SAG0322_RS112605 and unknown gene and (WP_001222207.1 or SAG0322_RS114425) and (SAG0322_RS112080 or SAG0322_RS115150) and unknown gene) | -